Reactions with no subsystem in Saccharomyces cerevisiae S288C (part 29 of 132)
Subsystem of modelSCE_Amylase (edkerk/pcSecYeastSpecies), a genome-scale metabolic model of Saccharomyces cerevisiae S288C. It holds 21266 reactions and 874 genes.

5335. YPR037C_DSB_PDI_II_PDI1_ERV2_Ero1p_complex Formation of folding complex with Kar2ATP and disulfide bond formation (YPR037C_DSB_PDI_II_sec_PDI1_ERV2_Ero1p_complex)
   3 PDI-ox + YPR037C_Kar2ATPcplx -> 3 PDI + YPR037C_DSB  (endoplasmic reticulum)

5336. YPR037C DSB ERAD misfold sec Kar2p complex (YPR037C_misfold_ERAD_sec_Kar2p_complex)
   5 H2O + 5 ATP + YPR037C_DSB -> 5 H+ + 5 phosphate + 5 ADP + YPR037C_DSB_misf  (endoplasmic reticulum)

5337. YPR037C DSB ERAD2A sec Pdi1p complex (YPR037C_ERAD2A_sec_Pdi1p_complex)
   6 glutathione + YPR037C_DSB_misf -> 6 H+ + 3 glutathione disulfide + YPR037C_DSB_misf_G1  (endoplasmic reticulum)

5338. YPR037C_DSB_ER no real function3 (YPR037C_ERAD3B)
   YPR037C_DSB_misf_G1 -> YPR037C_DSB_misf_G2  (endoplasmic reticulum)

5339. YPR037C_DSB_ER no real function4 (YPR037C_ERAD4B)
   YPR037C_DSB_misf_G2 -> YPR037C_DSB_misf_G3  (endoplasmic reticulum)

5340. YPR037C DSB GPImisfoldII (YPR037C_ERAD5B)
   YPR037C_DSB_misf_G3 -> YPR037C_DSB_misf_G4  (endoplasmic reticulum)

5341. YPR037C DSB sec Cue1p Ubc6p Ubc7p Hrd1p Hrd3p Der1p complex (YPR037C_ERADM_sec_Cue1p_Ubc6p_Ubc7p_Hrd1p_Hrd3p_Der1p_complex)
   YPR037C_DSB_misf_G4 -> YPR037C_DSB_misf_G5  (endoplasmic reticulum)

5342. YPR037C DSB ERADM2 sec Cue1p Ubc6p Ubc7p Doa10p complex (YPR037C_ERADM2_sec_Cue1p_Ubc6p_Ubc7p_Doa10p_complex)
   YPR037C_DSB_misf_G4 -> YPR037C_DSB_misf_G5  (endoplasmic reticulum)

5343. YPR037C DSB cycle accumulation sec pdi1p ero1p complex (YPR037C_cycle_accumulation_sec_pdi1p_ero1p_complex)
   30 oxygen + 60 glutathione + YPR037C_DSB_misf -> 30 glutathione disulfide + 30 hydrogen peroxide + YPR037C_DSB_misf2  (endoplasmic reticulum)

5344. YPR037C DSB cycle accumulation sec acc kar2p complex (YPR037C_cycle_accumulation_sec_acc_Kar2p_complex)
   50 H2O + 50 ATP + YPR037C_DSB_misf2 -> 50 H+ + 50 phosphate + 50 ADP + YPR037C_DSB_misfolding_acc  (endoplasmic reticulum)

5345. YPR037C_DSB_COPII_TransM_ERGL1B_sec_Sec12p_Sar1p_Sec23p_Sec24p_Bet1p_Bos1p_complex Pre budding complex forming for soluble proteins (YPR037C_COPII_TransM_ERGL1B_sec_Sec12p_Sar1p_Sec23p_Sec24p_Bet1p_Bos1p_complex)
   H2O + GTP + YPR037C_DSB -> H+ + phosphate + GDP + YPR037C_DSB_COP_coated  (endoplasmic reticulum)

5346. dummyER_DSB_PDI_II_PDI1_ERV2_Ero1p_complex Formation of folding complex with Kar2ATP and disulfide bond formation (dummyER_DSB_PDI_II_sec_PDI1_ERV2_Ero1p_complex)
   0.0702217 PDI-ox + dummyER_Kar2ATPcplx -> 0.0702217 PDI + dummyER_DSB  (endoplasmic reticulum)

5347. dummyER_DSB_GPI_the luminal part of the protein is attached to a GPI anchor via a phosphoethanolaminethe luminal part of the protein is attached to a GPI anchor via a phosphoethanolamine_GPIR_complex (dummyER_GPIRI_sec_GPIR_complex)
   0.0197254 6-O-2-O-((2-aminoethyl)phosphoryl)-alpha-D-mannosyl-(1-2)-{alpha-D-mannosyl-2-O-((2-aminoethyl)phosphoryl)-(1-2)-alpha-D-mannosyl-(1-6)-2-O-((2-aminoethyl)phosphoryl)-alpha-D-mannosyl-(1-4)-alpha-D-glucosaminyl}-O-acyl-1-phosphatidyl-1D-myo-inositol + dummyER_DSB -> 0.0197254 H2O + dummyER_DSB_GPI_G1  (endoplasmic reticulum)

5348. Amylase_DSB_PDI_II_PDI1_ERV2_Ero1p_complex Formation of folding complex with Kar2ATP and disulfide bond formation (Amylase_DSB_PDI_II_sec_PDI1_ERV2_Ero1p_complex)
   4 PDI-ox + Amylase_Kar2ATPcplx -> 4 PDI + Amylase_DSB  (endoplasmic reticulum)

5349. Amylase_DSB_ERNG_NG_OSTC_complex ER N-glycosylation (Amylase_ERNG_NG_sec_OSTC_complex)
   Glucose(3)Mannose(9)GlucoseNAc(2)-PP-dolichol + Amylase_DSB -> dolichyl phosphate + Amylase_DSB_G3M9  (endoplasmic reticulum)

5350. Amylase_DSB_ERNG_FLI_NG_Cwh41p_complex ER Glycan trimming I (Amylase_ERNG_FLI_NG_sec_Cwh41p_complex)
   H2O + Amylase_DSB_G3M9 -> D-glucose + Amylase_DSB_G2M9  (endoplasmic reticulum)

5351. Amylase_DSB_ERNG_FLII_NG_Rot2p_complex ER Glycan trimming II (Amylase_ERNG_FLII_NG_sec_Rot2p_complex)
   H2O + Amylase_DSB_G2M9 -> D-glucose + Amylase_DSB_G1M9  (endoplasmic reticulum)

5352. Amylase_DSB_ERNG_FLIII_NG_Rot2p_complex ER Glycan trimming III (Amylase_ERNG_FLIII_NG_sec_Rot2p_complex)
   H2O + Amylase_DSB_G1M9 -> D-glucose + Amylase_DSB_M9  (endoplasmic reticulum)

5353. Amylase_DSB_ERNG_FLIV_NG_Mns1p_complex ER demanosylation I (Amylase_ERNG_FLIV_NG_sec_Mns1p_complex)
   H2O + Amylase_DSB_M9 -> D-mannose + Amylase_DSB_M8  (endoplasmic reticulum)

5354. Amylase_DSB_M8_s_COPII_normal_ERGL1A_sec_Sec12p_Sar1p_Sec23p_Sec24p_Erv29p_Bet1p_Bos1p_complex Pre budding complex forming for soluble proteins (Amylase_COPII_normal_ERGL1A_sec_Sec12p_Sar1p_Sec23p_Sec24p_Erv29p_Bet1p_Bos1p_complex)
   H2O + GTP + Amylase_DSB_M8 -> H+ + phosphate + GDP + Amylase_DSB_M8_COP_coated  (endoplasmic reticulum)

5355. Amylase DSB M9 ERAD misfold sec Kar2p complex (Amylase_misfold_ERAD_sec_Kar2p_complex)
   14 H2O + 14 ATP + Amylase_DSB_M9 -> 14 H+ + 14 phosphate + 14 ADP + Amylase_DSB_M9_misf  (endoplasmic reticulum)

5356. Amylase DSB M9 ERAD2A sec Pdi1p complex (Amylase_ERAD2A_sec_Pdi1p_complex)
   8 glutathione + Amylase_DSB_M9_misf -> 8 H+ + 4 glutathione disulfide + Amylase_DSB_M9_misf_G1  (endoplasmic reticulum)

5357. Amylase_DSB_M9_ER demanosylation_s_ERAD3A_sec_Mns1p_complex (Amylase_ERAD3A_sec_Mns1p_complex)
   H2O + Amylase_DSB_M9_misf_G1 -> D-mannose + Amylase_DSB_M9_misf_G2  (endoplasmic reticulum)

5358. Amylase_DSB_M9_ERNG_FL_NG_Htm1p_Pdi1P complex ER demanosylation (Amylase_ERAD4A_sec_Mnl1p_Pdi1p_complex)
   H2O + Amylase_DSB_M9_misf_G2 -> D-mannose + Amylase_DSB_M9_misf_G3  (endoplasmic reticulum)

5359. Amylase DSB M9 GPImisfoldII (Amylase_ERAD5B)
   Amylase_DSB_M9_misf_G3 -> Amylase_DSB_M9_misf_G4  (endoplasmic reticulum)

5360. Amylase_DSB_M9_Survaliancecplx formation of misfoled protein_Yos9p_Hrd3p_Hrd1p_Usa1p_Der1p (Amylase_ERADL_sec_Cue1p_Ubc6p_Ubc7p_Yos9p_Hrd1p_Hrd3p_Der1p_Usa1p_complex)
   Amylase_DSB_M9_misf_G4 -> Amylase_DSB_M9_misf_G5  (endoplasmic reticulum)

5361. Amylase DSB M9 cycle accumulation sec pdi1p ero1p complex (Amylase_cycle_accumulation_sec_pdi1p_ero1p_complex)
   40 oxygen + 80 glutathione + Amylase_DSB_M9_misf -> 40 glutathione disulfide + 40 hydrogen peroxide + Amylase_DSB_M9_misf2  (endoplasmic reticulum)

5362. Amylase DSB M9 cycle accumulation sec acc kar2p complex (Amylase_cycle_accumulation_sec_acc_Kar2p_complex)
   140 H2O + 140 ATP + Amylase_DSB_M9_misf2 -> 140 H+ + 140 phosphate + 140 ADP + Amylase_DSB_M9_misfolding_acc  (endoplasmic reticulum)

5363. YCL035C DSB ERAD sec Dsk2p Rad23p Uba1p complex (YCL035C_ERAD7C_sec_Dsk2p_Rad23p_Uba1p_complex)
   YCL035C_DSB_misf_G6 -> YCL035C_misfolding  (cytoplasm)

5364. YCL035C_degradation_misfolding_c
   YCL035C_misfolding -> YCL035C_subunit  (cytoplasm)

5365. r_YCL035C_subunit_degradation
   143 H2O + 143 ATP + YCL035C_subunit -> 143 H+ + 143 phosphate + 12 L-glutamate + 3 L-methionine + 8 L-alanine + 5 L-glutamine + 143 ADP + 5 L-aspartate + 6 L-glycine + 3 L-arginine + 8 L-asparagine + 3 L-serine + 2 L-cysteine + 3 L-histidine + 9 L-isoleucine + 4 L-proline + 5 L-threonine + 4 L-tyrosine + 14 L-leucine + 8 L-lysine + 2 L-phenylalanine + 7 L-valine  (cytoplasm)

5366. YCL035C_DSB Mature (YCL035C_Mature)
   YCL035C_DSB -> YCL035C_DSB_mature  (Golgi)

5367. YCL038C ERAD misfold sec Kar2p complex (YCL038C_misfold_ERAD_sec_Kar2p_complex)
   13 H2O + 13 ATP + YCL038C -> 13 H+ + 13 phosphate + 13 ADP + YCL038C_misf  (endoplasmic reticulum)

5368. YCL038C_ERAD2B
   YCL038C_misf -> YCL038C_misf_G1  (endoplasmic reticulum)

5369. YCL038C_ER no real function3 (YCL038C_ERAD3B)
   YCL038C_misf_G1 -> YCL038C_misf_G2  (endoplasmic reticulum)

5370. YCL038C_ER no real function4 (YCL038C_ERAD4B)
   YCL038C_misf_G2 -> YCL038C_misf_G3  (endoplasmic reticulum)

5371. YCL038C_GPImisfoldII (YCL038C_ERAD5B)
   YCL038C_misf_G3 -> YCL038C_misf_G4  (endoplasmic reticulum)

5372. YCL038C_Survaliancecplx formation of misfoled protein_Yos9p_Hrd3p_Hrd1p_Usa1p_Der1p (YCL038C_ERADL_sec_Cue1p_Ubc6p_Ubc7p_Yos9p_Hrd1p_Hrd3p_Der1p_Usa1p_complex)
   YCL038C_misf_G4 -> YCL038C_misf_G5  (endoplasmic reticulum)

5373. YCL038C_cycle_accumulation
   YCL038C_misf -> YCL038C_misf2  (endoplasmic reticulum)

5374. YCL038C cycle accumulation sec acc kar2p complex (YCL038C_cycle_accumulation_sec_acc_Kar2p_complex)
   130 H2O + 130 ATP + YCL038C_misf2 -> 130 H+ + 130 phosphate + 130 ADP + YCL038C_misfolding_acc  (endoplasmic reticulum)

5375. YCL038C ERAD sec Dsk2p Rad23p Uba1p complex (YCL038C_ERAD7C_sec_Dsk2p_Rad23p_Uba1p_complex)
   YCL038C_misf_G6 -> YCL038C_misfolding  (cytoplasm)

5376. YCL038C_degradation_misfolding_c
   YCL038C_misfolding -> YCL038C_subunit  (cytoplasm)

5377. r_YCL038C_subunit_degradation
   686 H2O + 686 ATP + YCL038C_subunit -> 686 H+ + 686 phosphate + 14 L-glutamate + 14 L-methionine + 29 L-alanine + 16 L-glutamine + 686 ADP + 22 L-aspartate + 35 L-glycine + 15 L-arginine + 20 L-asparagine + 62 L-serine + 5 L-cysteine + 6 L-histidine + 45 L-isoleucine + 16 L-proline + 24 L-threonine + 13 L-tryptophan + 18 L-tyrosine + 63 L-leucine + 25 L-lysine + 40 L-phenylalanine + 47 L-valine  (cytoplasm)

5378. YCL038C_COPII_TransM_ERGL1B_sec_Sec12p_Sar1p_Sec23p_Sec24p_Bet1p_Bos1p_complex Pre budding complex forming for soluble proteins (YCL038C_COPII_TransM_ERGL1B_sec_Sec12p_Sar1p_Sec23p_Sec24p_Bet1p_Bos1p_complex)
   H2O + GTP + YCL038C -> H+ + phosphate + GDP + YCL038C_COP_coated  (endoplasmic reticulum)

5379. YCL038C Mature (YCL038C_Mature)
   YCL038C -> YCL038C_mature  (Golgi)

5380. YCL043C_DSB_PDI_BIP_NEFS_complex Formation of folding complex with Kar2ATP and disulfide bond formation (YCL043C_DSB_sec_BIP_NEFS_complex)
   13.075 H2O + 13.075 ATP + YCL043C -> 13.075 H+ + 13.075 phosphate + 13.075 ADP + YCL043C_Kar2ATPcplx  (endoplasmic reticulum)

5381. YCL043C_degradation_misfolding_c
   YCL043C_misfolding -> YCL043C_subunit  (cytoplasm)

5382. r_YCL043C_subunit_degradation
   642 H2O + 642 ATP + YCL043C_subunit -> 642 H+ + 642 phosphate + 47 L-glutamate + 9 L-methionine + 48 L-alanine + 17 L-glutamine + 642 ADP + 45 L-aspartate + 23 L-glycine + 7 L-arginine + 25 L-asparagine + 29 L-serine + 6 L-cysteine + 11 L-histidine + 25 L-isoleucine + 22 L-proline + 15 L-threonine + 3 L-tryptophan + 22 L-tyrosine + 42 L-leucine + 34 L-lysine + 28 L-phenylalanine + 37 L-valine  (cytoplasm)

5383. YCL043C DSB M8 GLNG Golgi N linked glycosylation I sec Och1p complex (YCL043C_GLNG_Golgi_N_linked_glycosylation_I_sec_Och1p_complex)
   5 GDP-alpha-D-mannose + YCL043C_DSB_M8 -> 5 GDP + YCL043C_DSB_M8_GNG_G1  (Golgi)

5384. YCL043C DSB M8 GLNG Golgi N linked glycosylation II sec MPOLI complex (YCL043C_GLNG_Golgi_N_linked_glycosylation_II_sec_MPOLI_complex)
   45 GDP-alpha-D-mannose + YCL043C_DSB_M8_GNG_G1 -> 45 GDP + YCL043C_DSB_M8_GNG_G2  (Golgi)

5385. YCL043C DSB M8 GLNG Golgi N linked glycosylation III sec MPoLII complex (YCL043C_GLNG_Golgi_N_linked_glycosylation_III_sec_MPoLII_complex)
   150 GDP-alpha-D-mannose + YCL043C_DSB_M8_GNG_G2 -> 150 GDP + YCL043C_DSB_M8_GNG_G3  (Golgi)

5386. YCL043C DSB M8 GLNG Golgi N linked glycosylation II sec Mnn1p Mnn2p Mnn5p complex (YCL043C_GLNG_Golgi_N_linked_glycosylation_II_sec_Mnn1p_Mnn2p_Mnn5p_complex)
   5 GDP-alpha-D-mannose + YCL043C_DSB_M8_GNG_G3 -> 5 GDP + YCL043C_DSB_M8_GNG_G4  (Golgi)

5387. YCL043C_DSB_M8_GNG_G4 Mature (YCL043C_Mature)
   YCL043C_DSB_M8_GNG_G4 -> YCL043C_DSB_M8_GNG_G4_mature  (Golgi)

5388. YCL043C_DSB_M8_GNG_G4_mature_GLER3_final demand (YCL043C_GLER3_Final_demand)
   YCL043C_mature -> YCL043C_folding  (endoplasmic reticulum)

5389. sec_Pdi1p_complex_formation
   2 YCL043C_folding -> sec_Pdi1p_complex  (endoplasmic reticulum)

5390. sec_Mnl1p_Pdi1p_complex_formation
   2 YCL043C_folding + YHR204W_folding -> sec_Mnl1p_Pdi1p_complex  (endoplasmic reticulum)

5391. YCL047C folding into n (YCL047C_folding_n)
   YCL047C_peptide -> YCL047C_folding  (nucleus)

5392. YCL047C Misfolding (YCL047C_misfold_n)
   YCL047C_folding -> YCL047C_misfolding  (nucleus)

5393. YCL047C Misfolding (YCL047C_degradation_misfolding_n)
   YCL047C_misfolding -> YCL047C_subunit  (nucleus)

5394. YCL050C folding into n (YCL050C_folding_n)
   YCL050C_peptide -> YCL050C_folding  (nucleus)

5395. YCL050C Misfolding (YCL050C_misfold_n)
   YCL050C_folding -> YCL050C_misfolding  (nucleus)

5396. YCL050C Misfolding (YCL050C_degradation_misfolding_n)
   YCL050C_misfolding -> YCL050C_subunit  (nucleus)

5397. YCL052C_degradation_misfolding_c
   YCL052C_misfolding -> YCL052C_subunit  (cytoplasm)

5398. r_YCL052C_subunit_degradation
   513 H2O + 513 ATP + YCL052C_subunit -> 513 H+ + 513 phosphate + 31 L-glutamate + 7 L-methionine + 9 L-alanine + 11 L-glutamine + 513 ADP + 29 L-aspartate + 21 L-glycine + 22 L-arginine + 19 L-asparagine + 33 L-serine + 5 L-cysteine + 8 L-histidine + 24 L-isoleucine + 19 L-proline + 26 L-threonine + 5 L-tryptophan + 15 L-tyrosine + 44 L-leucine + 26 L-lysine + 20 L-phenylalanine + 22 L-valine  (cytoplasm)

5399. YCL052C M8 GLNG Golgi N linked glycosylation I sec Och1p complex (YCL052C_GLNG_Golgi_N_linked_glycosylation_I_sec_Och1p_complex)
   5 GDP-alpha-D-mannose + YCL052C_M8 -> 5 GDP + YCL052C_M8_GNG_G1  (Golgi)

5400. YCL052C M8 GLNG Golgi N linked glycosylation II sec MPOLI complex (YCL052C_GLNG_Golgi_N_linked_glycosylation_II_sec_MPOLI_complex)
   45 GDP-alpha-D-mannose + YCL052C_M8_GNG_G1 -> 45 GDP + YCL052C_M8_GNG_G2  (Golgi)

5401. YCL052C M8 GLNG Golgi N linked glycosylation III sec MPoLII complex (YCL052C_GLNG_Golgi_N_linked_glycosylation_III_sec_MPoLII_complex)
   150 GDP-alpha-D-mannose + YCL052C_M8_GNG_G2 -> 150 GDP + YCL052C_M8_GNG_G3  (Golgi)

5402. YCL052C M8 GLNG Golgi N linked glycosylation II sec Mnn1p Mnn2p Mnn5p complex (YCL052C_GLNG_Golgi_N_linked_glycosylation_II_sec_Mnn1p_Mnn2p_Mnn5p_complex)
   5 GDP-alpha-D-mannose + YCL052C_M8_GNG_G3 -> 5 GDP + YCL052C_M8_GNG_G4  (Golgi)

5403. YCL052C_M8_GNG_G4 Mature (YCL052C_Mature)
   YCL052C_M8_GNG_G4 -> YCL052C_M8_GNG_G4_mature  (Golgi)

5404. YCL064C folding into m (YCL064C_folding_m)
   YCL064C_peptide -> YCL064C_folding  (mitochondrion)

5405. YCL064C Misfolding (YCL064C_misfold_m)
   YCL064C_folding -> YCL064C_misfolding  (mitochondrion)

5406. YCL064C Misfolding (YCL064C_degradation_misfolding_m)
   YCL064C_misfolding -> YCL064C_subunit  (mitochondrion)

5407. YCL069W_degradation_misfolding_c
   YCL069W_misfolding -> YCL069W_subunit  (cytoplasm)

5408. r_YCL069W_subunit_degradation
   568 H2O + 568 ATP + YCL069W_subunit -> 568 H+ + 568 phosphate + 10 L-glutamate + 13 L-methionine + 29 L-alanine + 12 L-glutamine + 568 ADP + 15 L-aspartate + 38 L-glycine + 11 L-arginine + 19 L-asparagine + 32 L-serine + 7 L-cysteine + 6 L-histidine + 42 L-isoleucine + 14 L-proline + 27 L-threonine + 5 L-tryptophan + 12 L-tyrosine + 55 L-leucine + 24 L-lysine + 39 L-phenylalanine + 28 L-valine  (cytoplasm)

5409. YCL069W M8 GLNG Golgi N linked glycosylation I sec Och1p complex (YCL069W_GLNG_Golgi_N_linked_glycosylation_I_sec_Och1p_complex)
   GDP-alpha-D-mannose + YCL069W_M8 -> GDP + YCL069W_M8_GNG_G1  (Golgi)

5410. YCL069W M8 GLNG Golgi N linked glycosylation II sec MPOLI complex (YCL069W_GLNG_Golgi_N_linked_glycosylation_II_sec_MPOLI_complex)
   9 GDP-alpha-D-mannose + YCL069W_M8_GNG_G1 -> 9 GDP + YCL069W_M8_GNG_G2  (Golgi)

5411. YCL069W M8 GLNG Golgi N linked glycosylation III sec MPoLII complex (YCL069W_GLNG_Golgi_N_linked_glycosylation_III_sec_MPoLII_complex)
   30 GDP-alpha-D-mannose + YCL069W_M8_GNG_G2 -> 30 GDP + YCL069W_M8_GNG_G3  (Golgi)

5412. YCL069W M8 GLNG Golgi N linked glycosylation II sec Mnn1p Mnn2p Mnn5p complex (YCL069W_GLNG_Golgi_N_linked_glycosylation_II_sec_Mnn1p_Mnn2p_Mnn5p_complex)
   GDP-alpha-D-mannose + YCL069W_M8_GNG_G3 -> GDP + YCL069W_M8_GNG_G4  (Golgi)

5413. YCL069W_M8_GNG_G4 Mature (YCL069W_Mature)
   YCL069W_M8_GNG_G4 -> YCL069W_M8_GNG_G4_mature  (Golgi)

5414. YCR010C ERAD misfold sec Kar2p complex (YCR010C_misfold_ERAD_sec_Kar2p_complex)
   7 H2O + 7 ATP + YCR010C -> 7 H+ + 7 phosphate + 7 ADP + YCR010C_misf  (endoplasmic reticulum)

5415. YCR010C_ERAD2B
   YCR010C_misf -> YCR010C_misf_G1  (endoplasmic reticulum)

5416. YCR010C_ER no real function3 (YCR010C_ERAD3B)
   YCR010C_misf_G1 -> YCR010C_misf_G2  (endoplasmic reticulum)

5417. YCR010C_ER no real function4 (YCR010C_ERAD4B)
   YCR010C_misf_G2 -> YCR010C_misf_G3  (endoplasmic reticulum)

5418. YCR010C_GPImisfoldII (YCR010C_ERAD5B)
   YCR010C_misf_G3 -> YCR010C_misf_G4  (endoplasmic reticulum)

5419. YCR010C_Survaliancecplx formation of misfoled protein_Yos9p_Hrd3p_Hrd1p_Usa1p_Der1p (YCR010C_ERADL_sec_Cue1p_Ubc6p_Ubc7p_Yos9p_Hrd1p_Hrd3p_Der1p_Usa1p_complex)
   YCR010C_misf_G4 -> YCR010C_misf_G5  (endoplasmic reticulum)

5420. YCR010C_cycle_accumulation
   YCR010C_misf -> YCR010C_misf2  (endoplasmic reticulum)

5421. YCR010C cycle accumulation sec acc kar2p complex (YCR010C_cycle_accumulation_sec_acc_Kar2p_complex)
   70 H2O + 70 ATP + YCR010C_misf2 -> 70 H+ + 70 phosphate + 70 ADP + YCR010C_misfolding_acc  (endoplasmic reticulum)

5422. YCR010C ERAD sec Dsk2p Rad23p Uba1p complex (YCR010C_ERAD7C_sec_Dsk2p_Rad23p_Uba1p_complex)
   YCR010C_misf_G6 -> YCR010C_misfolding  (cytoplasm)

5423. YCR010C_degradation_misfolding_c
   YCR010C_misfolding -> YCR010C_subunit  (cytoplasm)

5424. r_YCR010C_subunit_degradation
   367 H2O + 367 ATP + YCR010C_subunit -> 367 H+ + 367 phosphate + 11 L-glutamate + 6 L-methionine + 30 L-alanine + 6 L-glutamine + 367 ADP + 10 L-aspartate + 30 L-glycine + 7 L-arginine + 17 L-asparagine + 16 L-serine + 3 L-cysteine + 4 L-histidine + 14 L-isoleucine + 12 L-proline + 17 L-threonine + 5 L-tryptophan + 14 L-tyrosine + 33 L-leucine + 7 L-lysine + 23 L-phenylalanine + 19 L-valine  (cytoplasm)

5425. YCR010C_COPII_TransM_ERGL1B_sec_Sec12p_Sar1p_Sec23p_Sec24p_Bet1p_Bos1p_complex Pre budding complex forming for soluble proteins (YCR010C_COPII_TransM_ERGL1B_sec_Sec12p_Sar1p_Sec23p_Sec24p_Bet1p_Bos1p_complex)
   H2O + GTP + YCR010C -> H+ + phosphate + GDP + YCR010C_COP_coated  (endoplasmic reticulum)

5426. YCR010C Mature (YCR010C_Mature)
   YCR010C -> YCR010C_mature  (Golgi)

5427. YCR011C_degradation_misfolding_c
   YCR011C_misfolding -> YCR011C_subunit  (cytoplasm)

5428. r_YCR011C_subunit_degradation
   1331 H2O + 1331 ATP + YCR011C_subunit -> 1331 H+ + 1331 phosphate + 61 L-glutamate + 17 L-methionine + 41 L-alanine + 29 L-glutamine + 1331 ADP + 65 L-aspartate + 72 L-glycine + 37 L-arginine + 64 L-asparagine + 83 L-serine + 32 L-cysteine + 9 L-histidine + 81 L-isoleucine + 38 L-proline + 58 L-threonine + 5 L-tryptophan + 36 L-tyrosine + 117 L-leucine + 59 L-lysine + 62 L-phenylalanine + 59 L-valine  (cytoplasm)

5429. YCR011C M8 GLNG Golgi N linked glycosylation I sec Och1p complex (YCR011C_GLNG_Golgi_N_linked_glycosylation_I_sec_Och1p_complex)
   5 GDP-alpha-D-mannose + YCR011C_M8 -> 5 GDP + YCR011C_M8_GNG_G1  (Golgi)

5430. YCR011C M8 GLNG Golgi N linked glycosylation II sec MPOLI complex (YCR011C_GLNG_Golgi_N_linked_glycosylation_II_sec_MPOLI_complex)
   45 GDP-alpha-D-mannose + YCR011C_M8_GNG_G1 -> 45 GDP + YCR011C_M8_GNG_G2  (Golgi)

5431. YCR011C M8 GLNG Golgi N linked glycosylation III sec MPoLII complex (YCR011C_GLNG_Golgi_N_linked_glycosylation_III_sec_MPoLII_complex)
   150 GDP-alpha-D-mannose + YCR011C_M8_GNG_G2 -> 150 GDP + YCR011C_M8_GNG_G3  (Golgi)

5432. YCR011C M8 GLNG Golgi N linked glycosylation II sec Mnn1p Mnn2p Mnn5p complex (YCR011C_GLNG_Golgi_N_linked_glycosylation_II_sec_Mnn1p_Mnn2p_Mnn5p_complex)
   5 GDP-alpha-D-mannose + YCR011C_M8_GNG_G3 -> 5 GDP + YCR011C_M8_GNG_G4  (Golgi)

5433. YCR011C_M8_GNG_G4 Mature (YCR011C_Mature)
   YCR011C_M8_GNG_G4 -> YCR011C_M8_GNG_G4_mature  (Golgi)

5434. YCR024C folding into m (YCR024C_folding_m)
   YCR024C_peptide -> YCR024C_folding  (mitochondrion)

5435. YCR024C Misfolding (YCR024C_misfold_m)
   YCR024C_folding -> YCR024C_misfolding  (mitochondrion)

5436. YCR024C Misfolding (YCR024C_degradation_misfolding_m)
   YCR024C_misfolding -> YCR024C_subunit  (mitochondrion)

5437. YCR024C A ERAD misfold sec Kar2p complex (YCR024C_A_misfold_ERAD_sec_Kar2p_complex)
   H2O + ATP + YCR024C_A -> H+ + phosphate + ADP + YCR024C_A_misf  (endoplasmic reticulum)

5438. YCR024C_A_ERAD2B
   YCR024C_A_misf -> YCR024C_A_misf_G1  (endoplasmic reticulum)

5439. YCR024C_A_ER no real function3 (YCR024C_A_ERAD3B)
   YCR024C_A_misf_G1 -> YCR024C_A_misf_G2  (endoplasmic reticulum)

5440. YCR024C_A_ER no real function4 (YCR024C_A_ERAD4B)
   YCR024C_A_misf_G2 -> YCR024C_A_misf_G3  (endoplasmic reticulum)

5441. YCR024C A GPImisfoldII (YCR024C_A_ERAD5B)
   YCR024C_A_misf_G3 -> YCR024C_A_misf_G4  (endoplasmic reticulum)

5442. YCR024C_A_Survaliancecplx formation of misfoled protein_Yos9p_Hrd3p_Hrd1p_Usa1p_Der1p (YCR024C_A_ERADL_sec_Cue1p_Ubc6p_Ubc7p_Yos9p_Hrd1p_Hrd3p_Der1p_Usa1p_complex)
   YCR024C_A_misf_G4 -> YCR024C_A_misf_G5  (endoplasmic reticulum)

5443. YCR024C_A_cycle_accumulation
   YCR024C_A_misf -> YCR024C_A_misf2  (endoplasmic reticulum)

5444. YCR024C A cycle accumulation sec acc kar2p complex (YCR024C_A_cycle_accumulation_sec_acc_Kar2p_complex)
   10 H2O + 10 ATP + YCR024C_A_misf2 -> 10 H+ + 10 phosphate + 10 ADP + YCR024C_A_misfolding_acc  (endoplasmic reticulum)

5445. YCR024C A ERAD sec Dsk2p Rad23p Uba1p complex (YCR024C_A_ERAD7C_sec_Dsk2p_Rad23p_Uba1p_complex)
   YCR024C_A_misf_G6 -> YCR024C_A_misfolding  (cytoplasm)

5446. YCR024C_A_degradation_misfolding_c
   YCR024C_A_misfolding -> YCR024C_A_subunit  (cytoplasm)

5447. r_YCR024C_A_subunit_degradation
   24 H2O + 24 ATP + YCR024C_A_subunit -> 24 H+ + 24 phosphate + L-methionine + 2 L-alanine + 3 L-glutamine + 24 ADP + L-glycine + 4 L-arginine + 3 L-isoleucine + L-threonine + L-tryptophan + L-tyrosine + L-leucine + L-lysine + L-phenylalanine  (cytoplasm)

5448. YCR024C_A_COPII_TransM_ERGL1B_sec_Sec12p_Sar1p_Sec23p_Sec24p_Bet1p_Bos1p_complex Pre budding complex forming for soluble proteins (YCR024C_A_COPII_TransM_ERGL1B_sec_Sec12p_Sar1p_Sec23p_Sec24p_Bet1p_Bos1p_complex)
   H2O + GTP + YCR024C_A -> H+ + phosphate + GDP + YCR024C_A_COP_coated  (endoplasmic reticulum)

5449. YCR024C_A Mature (YCR024C_A_Mature)
   YCR024C_A -> YCR024C_A_mature  (Golgi)

5450. YCR028C ERAD misfold sec Kar2p complex (YCR028C_misfold_ERAD_sec_Kar2p_complex)
   13 H2O + 13 ATP + YCR028C -> 13 H+ + 13 phosphate + 13 ADP + YCR028C_misf  (endoplasmic reticulum)

5451. YCR028C_ERAD2B
   YCR028C_misf -> YCR028C_misf_G1  (endoplasmic reticulum)

5452. YCR028C_ER no real function3 (YCR028C_ERAD3B)
   YCR028C_misf_G1 -> YCR028C_misf_G2  (endoplasmic reticulum)

5453. YCR028C_ER no real function4 (YCR028C_ERAD4B)
   YCR028C_misf_G2 -> YCR028C_misf_G3  (endoplasmic reticulum)

5454. YCR028C_GPImisfoldII (YCR028C_ERAD5B)
   YCR028C_misf_G3 -> YCR028C_misf_G4  (endoplasmic reticulum)

5455. YCR028C_Survaliancecplx formation of misfoled protein_Yos9p_Hrd3p_Hrd1p_Usa1p_Der1p (YCR028C_ERADL_sec_Cue1p_Ubc6p_Ubc7p_Yos9p_Hrd1p_Hrd3p_Der1p_Usa1p_complex)
   YCR028C_misf_G4 -> YCR028C_misf_G5  (endoplasmic reticulum)

5456. YCR028C_cycle_accumulation
   YCR028C_misf -> YCR028C_misf2  (endoplasmic reticulum)

5457. YCR028C cycle accumulation sec acc kar2p complex (YCR028C_cycle_accumulation_sec_acc_Kar2p_complex)
   130 H2O + 130 ATP + YCR028C_misf2 -> 130 H+ + 130 phosphate + 130 ADP + YCR028C_misfolding_acc  (endoplasmic reticulum)

5458. YCR028C ERAD sec Dsk2p Rad23p Uba1p complex (YCR028C_ERAD7C_sec_Dsk2p_Rad23p_Uba1p_complex)
   YCR028C_misf_G6 -> YCR028C_misfolding  (cytoplasm)

5459. YCR028C_degradation_misfolding_c
   YCR028C_misfolding -> YCR028C_subunit  (cytoplasm)

5460. r_YCR028C_subunit_degradation
   638 H2O + 638 ATP + YCR028C_subunit -> 638 H+ + 638 phosphate + 19 L-glutamate + 19 L-methionine + 35 L-alanine + 14 L-glutamine + 638 ADP + 23 L-aspartate + 31 L-glycine + 24 L-arginine + 25 L-asparagine + 40 L-serine + 9 L-cysteine + 9 L-histidine + 36 L-isoleucine + 17 L-proline + 20 L-threonine + 16 L-tryptophan + 16 L-tyrosine + 47 L-leucine + 17 L-lysine + 37 L-phenylalanine + 38 L-valine  (cytoplasm)

5461. YCR028C_COPII_TransM_ERGL1B_sec_Sec12p_Sar1p_Sec23p_Sec24p_Bet1p_Bos1p_complex Pre budding complex forming for soluble proteins (YCR028C_COPII_TransM_ERGL1B_sec_Sec12p_Sar1p_Sec23p_Sec24p_Bet1p_Bos1p_complex)
   H2O + GTP + YCR028C -> H+ + phosphate + GDP + YCR028C_COP_coated  (endoplasmic reticulum)

5462. YCR028C Mature (YCR028C_Mature)
   YCR028C -> YCR028C_mature  (Golgi)

5463. YCR034W ERAD misfold sec Kar2p complex (YCR034W_misfold_ERAD_sec_Kar2p_complex)
   9 H2O + 9 ATP + YCR034W -> 9 H+ + 9 phosphate + 9 ADP + YCR034W_misf  (endoplasmic reticulum)

5464. YCR034W_ERAD2B
   YCR034W_misf -> YCR034W_misf_G1  (endoplasmic reticulum)

5465. YCR034W_ER no real function3 (YCR034W_ERAD3B)
   YCR034W_misf_G1 -> YCR034W_misf_G2  (endoplasmic reticulum)

5466. YCR034W_ER no real function4 (YCR034W_ERAD4B)
   YCR034W_misf_G2 -> YCR034W_misf_G3  (endoplasmic reticulum)

5467. YCR034W_GPImisfoldII (YCR034W_ERAD5B)
   YCR034W_misf_G3 -> YCR034W_misf_G4  (endoplasmic reticulum)

5468. YCR034W sec Cue1p Ubc6p Ubc7p Hrd1p Hrd3p Der1p complex (YCR034W_ERADM_sec_Cue1p_Ubc6p_Ubc7p_Hrd1p_Hrd3p_Der1p_complex)
   YCR034W_misf_G4 -> YCR034W_misf_G5  (endoplasmic reticulum)

5469. YCR034W_ERADM2_sec_Cue1p_Ubc6p_Ubc7p_Doa10p_complex
   YCR034W_misf_G4 -> YCR034W_misf_G5  (endoplasmic reticulum)

5470. YCR034W_cycle_accumulation
   YCR034W_misf -> YCR034W_misf2  (endoplasmic reticulum)

5471. YCR034W cycle accumulation sec acc kar2p complex (YCR034W_cycle_accumulation_sec_acc_Kar2p_complex)
   90 H2O + 90 ATP + YCR034W_misf2 -> 90 H+ + 90 phosphate + 90 ADP + YCR034W_misfolding_acc  (endoplasmic reticulum)

5472. YCR034W ERAD sec Dsk2p Rad23p Uba1p complex (YCR034W_ERAD7C_sec_Dsk2p_Rad23p_Uba1p_complex)
   YCR034W_misf_G6 -> YCR034W_misfolding  (cytoplasm)

5473. YCR034W_degradation_misfolding_c
   YCR034W_misfolding -> YCR034W_subunit  (cytoplasm)

5474. r_YCR034W_subunit_degradation
   451 H2O + 451 ATP + YCR034W_subunit -> 451 H+ + 451 phosphate + 9 L-glutamate + 6 L-methionine + 19 L-alanine + 12 L-glutamine + 451 ADP + 7 L-aspartate + 18 L-glycine + 14 L-arginine + 12 L-asparagine + 18 L-serine + 5 L-cysteine + 13 L-histidine + 24 L-isoleucine + 19 L-proline + 24 L-threonine + 7 L-tryptophan + 22 L-tyrosine + 43 L-leucine + 17 L-lysine + 26 L-phenylalanine + 33 L-valine  (cytoplasm)

5475. YCR034W_COPII_TransM_ERGL1B_sec_Sec12p_Sar1p_Sec23p_Sec24p_Bet1p_Bos1p_complex Pre budding complex forming for soluble proteins (YCR034W_COPII_TransM_ERGL1B_sec_Sec12p_Sar1p_Sec23p_Sec24p_Bet1p_Bos1p_complex)
   H2O + GTP + YCR034W -> H+ + phosphate + GDP + YCR034W_COP_coated  (endoplasmic reticulum)

5476. YCR034W Mature (YCR034W_Mature)
   YCR034W -> YCR034W_mature  (Golgi)

5477. YCR034W_mature_GLER3_final demand (YCR034W_GLER3_Final_demand)
   YCR034W_mature -> YCR034W_folding  (endoplasmic reticulum)

5478. YCR037C_degradation_misfolding_c
   YCR037C_misfolding -> YCR037C_subunit  (cytoplasm)

5479. r_YCR037C_subunit_degradation
   1199 H2O + 1199 ATP + YCR037C_subunit -> 1199 H+ + 1199 phosphate + 53 L-glutamate + 26 L-methionine + 58 L-alanine + 27 L-glutamine + 1199 ADP + 46 L-aspartate + 56 L-glycine + 25 L-arginine + 41 L-asparagine + 85 L-serine + 11 L-cysteine + 13 L-histidine + 77 L-isoleucine + 36 L-proline + 58 L-threonine + 12 L-tryptophan + 22 L-tyrosine + 106 L-leucine + 65 L-lysine + 54 L-phenylalanine + 53 L-valine  (cytoplasm)

5480. YCR037C M8 GLNG Golgi N linked glycosylation I sec Och1p complex (YCR037C_GLNG_Golgi_N_linked_glycosylation_I_sec_Och1p_complex)
   3 GDP-alpha-D-mannose + YCR037C_M8 -> 3 GDP + YCR037C_M8_GNG_G1  (Golgi)

5481. YCR037C M8 GLNG Golgi N linked glycosylation II sec MPOLI complex (YCR037C_GLNG_Golgi_N_linked_glycosylation_II_sec_MPOLI_complex)
   27 GDP-alpha-D-mannose + YCR037C_M8_GNG_G1 -> 27 GDP + YCR037C_M8_GNG_G2  (Golgi)

5482. YCR037C M8 GLNG Golgi N linked glycosylation III sec MPoLII complex (YCR037C_GLNG_Golgi_N_linked_glycosylation_III_sec_MPoLII_complex)
   90 GDP-alpha-D-mannose + YCR037C_M8_GNG_G2 -> 90 GDP + YCR037C_M8_GNG_G3  (Golgi)

5483. YCR037C M8 GLNG Golgi N linked glycosylation II sec Mnn1p Mnn2p Mnn5p complex (YCR037C_GLNG_Golgi_N_linked_glycosylation_II_sec_Mnn1p_Mnn2p_Mnn5p_complex)
   3 GDP-alpha-D-mannose + YCR037C_M8_GNG_G3 -> 3 GDP + YCR037C_M8_GNG_G4  (Golgi)

5484. YCR037C_M8_GNG_G4 Mature (YCR037C_Mature)
   YCR037C_M8_GNG_G4 -> YCR037C_M8_GNG_G4_mature  (Golgi)

5485. YCR048W ERAD misfold sec Kar2p complex (YCR048W_misfold_ERAD_sec_Kar2p_complex)
   15 H2O + 15 ATP + YCR048W -> 15 H+ + 15 phosphate + 15 ADP + YCR048W_misf  (endoplasmic reticulum)

5486. YCR048W_ERAD2B
   YCR048W_misf -> YCR048W_misf_G1  (endoplasmic reticulum)

5487. YCR048W_ER no real function3 (YCR048W_ERAD3B)
   YCR048W_misf_G1 -> YCR048W_misf_G2  (endoplasmic reticulum)

5488. YCR048W_ER no real function4 (YCR048W_ERAD4B)
   YCR048W_misf_G2 -> YCR048W_misf_G3  (endoplasmic reticulum)

5489. YCR048W_GPImisfoldII (YCR048W_ERAD5B)
   YCR048W_misf_G3 -> YCR048W_misf_G4  (endoplasmic reticulum)

5490. YCR048W sec Cue1p Ubc6p Ubc7p Hrd1p Hrd3p Der1p complex (YCR048W_ERADM_sec_Cue1p_Ubc6p_Ubc7p_Hrd1p_Hrd3p_Der1p_complex)
   YCR048W_misf_G4 -> YCR048W_misf_G5  (endoplasmic reticulum)

5491. YCR048W_ERADM2_sec_Cue1p_Ubc6p_Ubc7p_Doa10p_complex
   YCR048W_misf_G4 -> YCR048W_misf_G5  (endoplasmic reticulum)

5492. YCR048W_cycle_accumulation
   YCR048W_misf -> YCR048W_misf2  (endoplasmic reticulum)

5493. YCR048W cycle accumulation sec acc kar2p complex (YCR048W_cycle_accumulation_sec_acc_Kar2p_complex)
   150 H2O + 150 ATP + YCR048W_misf2 -> 150 H+ + 150 phosphate + 150 ADP + YCR048W_misfolding_acc  (endoplasmic reticulum)

5494. YCR048W ERAD sec Dsk2p Rad23p Uba1p complex (YCR048W_ERAD7C_sec_Dsk2p_Rad23p_Uba1p_complex)
   YCR048W_misf_G6 -> YCR048W_misfolding  (cytoplasm)

5495. YCR048W_degradation_misfolding_c
   YCR048W_misfolding -> YCR048W_subunit  (cytoplasm)

5496. r_YCR048W_subunit_degradation
   793 H2O + 793 ATP + YCR048W_subunit -> 793 H+ + 793 phosphate + 34 L-glutamate + 22 L-methionine + 33 L-alanine + 22 L-glutamine + 793 ADP + 22 L-aspartate + 19 L-glycine + 27 L-arginine + 22 L-asparagine + 46 L-serine + 12 L-cysteine + 15 L-histidine + 30 L-isoleucine + 23 L-proline + 44 L-threonine + 16 L-tryptophan + 27 L-tyrosine + 57 L-leucine + 35 L-lysine + 59 L-phenylalanine + 46 L-valine  (cytoplasm)

5497. YCR048W_COPII_TransM_ERGL1B_sec_Sec12p_Sar1p_Sec23p_Sec24p_Bet1p_Bos1p_complex Pre budding complex forming for soluble proteins (YCR048W_COPII_TransM_ERGL1B_sec_Sec12p_Sar1p_Sec23p_Sec24p_Bet1p_Bos1p_complex)
   H2O + GTP + YCR048W -> H+ + phosphate + GDP + YCR048W_COP_coated  (endoplasmic reticulum)

5498. YCR048W Mature (YCR048W_Mature)
   YCR048W -> YCR048W_mature  (Golgi)

5499. YCR053W folding into n (YCR053W_folding_n)
   YCR053W_peptide -> YCR053W_folding  (nucleus)

5500. YCR053W Misfolding (YCR053W_misfold_n)
   YCR053W_folding -> YCR053W_misfolding  (nucleus)

5501. YCR053W Misfolding (YCR053W_degradation_misfolding_n)
   YCR053W_misfolding -> YCR053W_subunit  (nucleus)

5502. YCR068W_degradation_misfolding_c
   YCR068W_misfolding -> YCR068W_subunit  (cytoplasm)

5503. r_YCR068W_subunit_degradation
   648 H2O + 648 ATP + YCR068W_subunit -> 648 H+ + 648 phosphate + 38 L-glutamate + 13 L-methionine + 30 L-alanine + 9 L-glutamine + 648 ADP + 29 L-aspartate + 37 L-glycine + 25 L-arginine + 19 L-asparagine + 37 L-serine + 17 L-cysteine + 13 L-histidine + 22 L-isoleucine + 24 L-proline + 41 L-threonine + 12 L-tryptophan + 23 L-tyrosine + 39 L-leucine + 20 L-lysine + 19 L-phenylalanine + 33 L-valine  (cytoplasm)

5504. YCR068W M8 GLNG Golgi N linked glycosylation I sec Och1p complex (YCR068W_GLNG_Golgi_N_linked_glycosylation_I_sec_Och1p_complex)
   3 GDP-alpha-D-mannose + YCR068W_M8 -> 3 GDP + YCR068W_M8_GNG_G1  (Golgi)

5505. YCR068W M8 GLNG Golgi N linked glycosylation II sec MPOLI complex (YCR068W_GLNG_Golgi_N_linked_glycosylation_II_sec_MPOLI_complex)
   27 GDP-alpha-D-mannose + YCR068W_M8_GNG_G1 -> 27 GDP + YCR068W_M8_GNG_G2  (Golgi)

5506. YCR068W M8 GLNG Golgi N linked glycosylation III sec MPoLII complex (YCR068W_GLNG_Golgi_N_linked_glycosylation_III_sec_MPoLII_complex)
   90 GDP-alpha-D-mannose + YCR068W_M8_GNG_G2 -> 90 GDP + YCR068W_M8_GNG_G3  (Golgi)

5507. YCR068W M8 GLNG Golgi N linked glycosylation II sec Mnn1p Mnn2p Mnn5p complex (YCR068W_GLNG_Golgi_N_linked_glycosylation_II_sec_Mnn1p_Mnn2p_Mnn5p_complex)
   3 GDP-alpha-D-mannose + YCR068W_M8_GNG_G3 -> 3 GDP + YCR068W_M8_GNG_G4  (Golgi)

5508. YCR068W_M8_GNG_G4 Mature (YCR068W_Mature)
   YCR068W_M8_GNG_G4 -> YCR068W_M8_GNG_G4_mature  (Golgi)

5509. YCR075C_degradation_misfolding_c
   YCR075C_misfolding -> YCR075C_subunit  (cytoplasm)

5510. r_YCR075C_subunit_degradation
   338 H2O + 338 ATP + YCR075C_subunit -> 338 H+ + 338 phosphate + 2 L-glutamate + 13 L-methionine + 10 L-alanine + 10 L-glutamine + 338 ADP + 12 L-aspartate + 15 L-glycine + 10 L-arginine + 12 L-asparagine + 24 L-serine + 5 L-cysteine + 6 L-histidine + 20 L-isoleucine + 8 L-proline + 14 L-threonine + 10 L-tryptophan + 14 L-tyrosine + 33 L-leucine + 9 L-lysine + 17 L-phenylalanine + 17 L-valine  (cytoplasm)

5511. YCR075C M8 GLNG Golgi N linked glycosylation I sec Och1p complex (YCR075C_GLNG_Golgi_N_linked_glycosylation_I_sec_Och1p_complex)
   GDP-alpha-D-mannose + YCR075C_M8 -> GDP + YCR075C_M8_GNG_G1  (Golgi)

5512. YCR075C M8 GLNG Golgi N linked glycosylation II sec MPOLI complex (YCR075C_GLNG_Golgi_N_linked_glycosylation_II_sec_MPOLI_complex)
   9 GDP-alpha-D-mannose + YCR075C_M8_GNG_G1 -> 9 GDP + YCR075C_M8_GNG_G2  (Golgi)

5513. YCR075C M8 GLNG Golgi N linked glycosylation III sec MPoLII complex (YCR075C_GLNG_Golgi_N_linked_glycosylation_III_sec_MPoLII_complex)
   30 GDP-alpha-D-mannose + YCR075C_M8_GNG_G2 -> 30 GDP + YCR075C_M8_GNG_G3  (Golgi)

5514. YCR075C M8 GLNG Golgi N linked glycosylation II sec Mnn1p Mnn2p Mnn5p complex (YCR075C_GLNG_Golgi_N_linked_glycosylation_II_sec_Mnn1p_Mnn2p_Mnn5p_complex)
   GDP-alpha-D-mannose + YCR075C_M8_GNG_G3 -> GDP + YCR075C_M8_GNG_G4  (Golgi)

5515. YCR075C_M8_GNG_G4 Mature (YCR075C_Mature)
   YCR075C_M8_GNG_G4 -> YCR075C_M8_GNG_G4_mature  (Golgi)

5516. YCR083W_DSB_PDI_BIP_NEFS_complex Formation of folding complex with Kar2ATP and disulfide bond formation (YCR083W_DSB_sec_BIP_NEFS_complex)
   3.2 H2O + 3.2 ATP + YCR083W -> 3.2 H+ + 3.2 phosphate + 3.2 ADP + YCR083W_Kar2ATPcplx  (endoplasmic reticulum)

5517. YCR083W DSB ERAD sec Dsk2p Rad23p Uba1p complex (YCR083W_ERAD7C_sec_Dsk2p_Rad23p_Uba1p_complex)
   YCR083W_DSB_misf_G6 -> YCR083W_misfolding  (cytoplasm)

5518. YCR083W_degradation_misfolding_c
   YCR083W_misfolding -> YCR083W_subunit  (cytoplasm)

5519. r_YCR083W_subunit_degradation
   165 H2O + 165 ATP + YCR083W_subunit -> 165 H+ + 165 phosphate + 5 L-glutamate + 7 L-methionine + 7 L-alanine + 5 L-glutamine + 165 ADP + 8 L-aspartate + 6 L-glycine + 5 L-arginine + 4 L-asparagine + 5 L-serine + 4 L-cysteine + L-histidine + 10 L-isoleucine + 8 L-proline + 9 L-threonine + L-tryptophan + 4 L-tyrosine + 12 L-leucine + 13 L-lysine + 6 L-phenylalanine + 8 L-valine  (cytoplasm)

5520. YCR083W_DSB Mature (YCR083W_Mature)
   YCR083W_DSB -> YCR083W_DSB_mature  (Golgi)

5521. YCR098C_degradation_misfolding_c
   YCR098C_misfolding -> YCR098C_subunit  (cytoplasm)

5522. r_YCR098C_subunit_degradation
   673 H2O + 673 ATP + YCR098C_subunit -> 673 H+ + 673 phosphate + 25 L-glutamate + 18 L-methionine + 36 L-alanine + 7 L-glutamine + 673 ADP + 18 L-aspartate + 48 L-glycine + 20 L-arginine + 24 L-asparagine + 37 L-serine + 9 L-cysteine + 4 L-histidine + 49 L-isoleucine + 13 L-proline + 37 L-threonine + 10 L-tryptophan + 22 L-tyrosine + 38 L-leucine + 30 L-lysine + 32 L-phenylalanine + 42 L-valine  (cytoplasm)

5523. YCR098C M8 GLNG Golgi N linked glycosylation I sec Och1p complex (YCR098C_GLNG_Golgi_N_linked_glycosylation_I_sec_Och1p_complex)
   GDP-alpha-D-mannose + YCR098C_M8 -> GDP + YCR098C_M8_GNG_G1  (Golgi)

5524. YCR098C M8 GLNG Golgi N linked glycosylation II sec MPOLI complex (YCR098C_GLNG_Golgi_N_linked_glycosylation_II_sec_MPOLI_complex)
   9 GDP-alpha-D-mannose + YCR098C_M8_GNG_G1 -> 9 GDP + YCR098C_M8_GNG_G2  (Golgi)

5525. YCR098C M8 GLNG Golgi N linked glycosylation III sec MPoLII complex (YCR098C_GLNG_Golgi_N_linked_glycosylation_III_sec_MPoLII_complex)
   30 GDP-alpha-D-mannose + YCR098C_M8_GNG_G2 -> 30 GDP + YCR098C_M8_GNG_G3  (Golgi)

5526. YCR098C M8 GLNG Golgi N linked glycosylation II sec Mnn1p Mnn2p Mnn5p complex (YCR098C_GLNG_Golgi_N_linked_glycosylation_II_sec_Mnn1p_Mnn2p_Mnn5p_complex)
   GDP-alpha-D-mannose + YCR098C_M8_GNG_G3 -> GDP + YCR098C_M8_GNG_G4  (Golgi)

5527. YCR098C_M8_GNG_G4 Mature (YCR098C_Mature)
   YCR098C_M8_GNG_G4 -> YCR098C_M8_GNG_G4_mature  (Golgi)

5528. YDL004W folding into m (YDL004W_folding_m)
   YDL004W_peptide -> YDL004W_folding  (mitochondrion)

5529. YDL004W Misfolding (YDL004W_misfold_m)
   YDL004W_folding -> YDL004W_misfolding  (mitochondrion)

5530. YDL004W Misfolding (YDL004W_degradation_misfolding_m)
   YDL004W_misfolding -> YDL004W_subunit  (mitochondrion)

5531. YDL015C ERAD misfold sec Kar2p complex (YDL015C_misfold_ERAD_sec_Kar2p_complex)
   8 H2O + 8 ATP + YDL015C -> 8 H+ + 8 phosphate + 8 ADP + YDL015C_misf  (endoplasmic reticulum)

5532. YDL015C_ERAD2B
   YDL015C_misf -> YDL015C_misf_G1  (endoplasmic reticulum)

5533. YDL015C_ER no real function3 (YDL015C_ERAD3B)
   YDL015C_misf_G1 -> YDL015C_misf_G2  (endoplasmic reticulum)

5534. YDL015C_ER no real function4 (YDL015C_ERAD4B)
   YDL015C_misf_G2 -> YDL015C_misf_G3  (endoplasmic reticulum)

5535. YDL015C_GPImisfoldII (YDL015C_ERAD5B)
   YDL015C_misf_G3 -> YDL015C_misf_G4  (endoplasmic reticulum)

5536. YDL015C sec Cue1p Ubc6p Ubc7p Hrd1p Hrd3p Der1p complex (YDL015C_ERADM_sec_Cue1p_Ubc6p_Ubc7p_Hrd1p_Hrd3p_Der1p_complex)
   YDL015C_misf_G4 -> YDL015C_misf_G5  (endoplasmic reticulum)

5537. YDL015C_ERADM2_sec_Cue1p_Ubc6p_Ubc7p_Doa10p_complex
   YDL015C_misf_G4 -> YDL015C_misf_G5  (endoplasmic reticulum)

5538. YDL015C_cycle_accumulation
   YDL015C_misf -> YDL015C_misf2  (endoplasmic reticulum)

5539. YDL015C cycle accumulation sec acc kar2p complex (YDL015C_cycle_accumulation_sec_acc_Kar2p_complex)
   80 H2O + 80 ATP + YDL015C_misf2 -> 80 H+ + 80 phosphate + 80 ADP + YDL015C_misfolding_acc  (endoplasmic reticulum)